One subsystem of SRR9220406.asm1 (Gibbons-Lab/2021_microbiome_course_data), a genome-scale metabolic model of an organism or community that the file does not name: 3 reactions and 4 genes.
The model file names no subsystems; reactions are grouped by the subsystem or pathway that their identifiers have in BiGG, VMH, KEGG or MetaCyc, so a group may be only a fragment of its pathway.

- Acetoacetate + Butanoyl-CoA => Acetoacetyl-CoA + Butyrate (n-C4:0) in the cytosol. BUTCT2, encoded by k141_101_154 and k141_101_155.
- Glutaryl-CoA mitochondria <=> Crotonoyl-CoA + CO2 + H+ in the cytosol. GCDH, encoded by k141_180_6.
- 2 Oxoadipate + Lipoamide + H+ => S-Glutaryldihydrolipoamide + CO2 in the cytosol. OGDE1, encoded by k141_213_27.

Genes: k141_101_154, k141_101_155, k141_180_6, k141_213_27

Subsystem: Lysine degradation